Lysine metabolism in Salmonella enterica subsp enterica serovar Enteritidis str 596866 22
Subsystem of AGORA2 Salmonella enterica subsp enterica serovar Enteritidis str 596866 22, a genome-scale metabolic model of Salmonella enterica subsp enterica serovar Enteritidis str 596866 22, version 2.01. It holds 15 reactions and 12 genes.

1. 4-hydroxy-tetrahydrodipicolinate synthase (4HTHDS)
   L-Aspartate 4-semialdehyde + Pyruvate <=> 4-hydroxy-tetrahydrodipicolinate + Water + proton  (cytosol)
   Genes: 910414.3.2982.peg

2. 4-hydroxy-tetrahydrodipicolinate reductase (4HTHDR)
   4-hydroxy-tetrahydrodipicolinate + proton + Nicotinamide adenine dinucleotide - reduced <=> Water + Nicotinamide adenine dinucleotide + 2,3,4,5-Tetrahydrodipicolinate  (cytosol)
   Genes: 910414.3.2901.peg

3. tetrahydrodipicolinate succinylase (THDPS), EC 2.3.1.117
   Water + Succinyl-CoA + 2,3,4,5-Tetrahydrodipicolinate => Coenzyme A + N-Succinyl-2-L-amino-6-oxoheptanedioate  (cytosol)
   Genes: 910414.3.2735.peg

4. succinyldiaminopimelate transaminase (SDPTA), EC 2.6.1.17
   2-Oxoglutarate + N-Succinyl-LL-2,6-diaminoheptanedioate <=> L-glutamate + N-Succinyl-2-L-amino-6-oxoheptanedioate  (cytosol)
   Genes: 910414.3.3527_8.peg

5. 5-aminopentanoate:2-oxoglutarate aminotransferase (APTNAT), EC 2.6.1.48
   5-Aminopentanoate + 2-Oxoglutarate <=> L-glutamate + 5-Oxopentanoate  (cytosol)

6. glutarate-semialdehyde:NAD+ oxidoreductase (OXPTNDH), EC 1.2.1.20
   Water + Nicotinamide adenine dinucleotide + 5-Oxopentanoate <=> Glutarate + 2 proton + Nicotinamide adenine dinucleotide - reduced  (cytosol)

7. glutaryl-CoA synthetase (GLCOAS), EC 6.2.1.6
   ATP + Coenzyme A + Glutarate => ADP + glutaryl-CoA(5-) + hydrogenphosphate  (cytosol)

8. N-acetyl-L,L-diaminopimelate deacetylase (DAPDA), EC 3.5.1.47
   Water + N6-Acetyl-LL-2,6-diaminoheptanedioate <=> LL-2,6-Diaminoheptanedioate + Acetate  (cytosol)
   Genes: 910414.3.43_17.peg

9. diaminopimelate epimerase (DAPE), EC 5.1.1.7
   LL-2,6-Diaminoheptanedioate <=> meso-2,6-Diaminoheptanedioate  (cytosol)
   Genes: SEEE6622_RS24160

10. diaminopimelate decarboxylase (DAPDC), EC 4.1.1.20
   meso-2,6-Diaminoheptanedioate + proton => Carbon dioxide + L-lysine  (cytosol)
   Genes: 910414.3.3463_21.peg or 910414.3.907_21.peg

11. Lysine 2,3-aminomutase (EC 5.4.3.2) (LYSAM)
   L-lysine <=> (3S)-3,6-Diaminohexanoate  (cytosol)
   Genes: SEEE6622_RS33605

12. lysine decarboxylase (LYSDC), EC 4.1.1.18
   proton + L-lysine => 1,5-Diaminopentane + Carbon dioxide  (cytosol)
   Genes: SEEE6622_RS24590 or SEEE6622_RS36510

13. Cadaverine aminotranferase (DAPAT)
   1,5-Diaminopentane + 2-Oxoglutarate => L-glutamate + Water + proton + Piperideine  (cytosol)

14. Piperideine dehydrogenase (PPRDNDH), EC 1.5.1
   2 Water + Nicotinamide adenine dinucleotide + Piperideine => 5-Aminopentanoate + proton + Nicotinamide adenine dinucleotide - reduced  (cytosol)

15. succinyl-diaminopimelate desuccinylase (SDPDS), EC 3.5.1.18
   Water + N-Succinyl-LL-2,6-diaminoheptanedioate => LL-2,6-Diaminoheptanedioate + Succinate  (cytosol)
   Genes: 910414.3.2976.peg